Streptomycin biosynthesis - Klebsiella michiganensis M1
KEGG pathway kom00521
Organism: Klebsiella michiganensis M1 (Prokaryotes > Bacteria > Enterobacteria > Klebsiella)
Projected from a reference pathway through KEGG orthologs, so not all of it need apply to this organism.
Class: Metabolism > Biosynthesis of other secondary metabolites

[dTDP-L-Rha biosynthesis, Glc-1P => dTDP-L-Rha (module M00793, partly present)]
1) D-Glucose 1-phosphate => dTDP-glucose. dTTP + D-Glucose 1-phosphate <=> Diphosphate + dTDP-glucose (R02328, EC 2.7.7.24). Catalysed by glucose-1-phosphate thymidylyltransferase: HR38_06155.
2) dTDP-glucose => dTDP-4-oxo-6-deoxy-D-glucose. dTDP-glucose <=> dTDP-4-oxo-6-deoxy-D-glucose + H2O (R06513, EC 4.2.1.46). Catalysed by dTDP-glucose 4,6-dehydratase: HR38_06150.
3) dTDP-4-oxo-6-deoxy-D-glucose => dTDP-4-dehydro-beta-L-rhamnose. Reaction R06514. No gene is listed for this step.
4) dTDP-4-dehydro-beta-L-rhamnose => dTDP-L-rhamnose. Reaction R02777. No gene is listed for this step.

[Further reactions]
* D-Glucose 1-phosphate <=> D-Glucose 6-phosphate (R08639, EC 5.4.2.2). Catalysed by phosphoglucomutase: HR38_13200.
* 1D-myo-Inositol 3-phosphate => myo-Inositol. 1D-myo-Inositol 3-phosphate + H2O <=> myo-Inositol + Orthophosphate (R01187, EC 3.1.3.25). Catalysed by myo-inositol-1(or 4)-monophosphatase: HR38_25535, HR38_12775.
* myo-Inositol => 2,4,6/3,5-Pentahydroxycyclohexanone. myo-Inositol + NAD+ <=> 2,4,6/3,5-Pentahydroxycyclohexanone + NADH + H+ (R01183, EC 1.1.1.18). Catalysed by myo-inositol 2-dehydrogenase / D-chiro-inositol 1-dehydrogenase: HR38_12050, HR38_08105, HR38_22930.
* D-Glucose => D-Glucose 6-phosphate. ATP + D-Glucose <=> ADP + D-Glucose 6-phosphate (R00299, EC 2.7.1.2). Catalysed by glucokinase: glk (HR38_24865).
